Metabolism of xenobiotics by cytochrome P450 in Faecalibacterium prausnitzii 4 (metagenomic species pangenome msp_0389)
Subsystem of Gut microbiome atlas model msp_0389, a genome-scale metabolic model of Faecalibacterium prausnitzii 4 (metagenomic species pangenome msp_0389). It holds 19 reactions.
The model file names no subsystems; reactions are grouped by the subsystem or pathway that their identifiers have in BiGG, VMH, KEGG or MetaCyc, so a group may be only a fragment of its pathway.

- NADP + 1,2-Dihydronaphthalene-1,2-diol → NADPH + H+ + 1,2-Naphthalenediol in the cytosol. 1,2-Dihydronaphthalene-1,2-diol dehydrogenase (EC 1.3.1.20), no gene assigned.
- S-(2,2-Dichloro-1-hydroxy)ethyl glutathione → GSH + 2,2-Dichloroacetaldehyde in the cytosol. 2,2-Dichloroacetaldehyde:glutathione R-transferase (EC 2.5.1.18), no gene assigned.
- GSH + (1R,2S)-Naphthalene epoxide → (1R)-Hydroxy-(2R)-glutathionyl-1,2-dihydronaphthalene in the cytosol. RX:glutathione R-transferase (EC 2.5.1.18), no gene assigned.
- GSH + (1S,2R)-Naphthalene epoxide → (1R)-Glutathionyl-(2R)-hydroxy-1,2-dihydronaphthalene in the cytosol. RX:glutathione R-transferase (EC 2.5.1.18), no gene assigned.
- GSH + (1S,2R)-Naphthalene epoxide → (1S)-Hydroxy-(2S)-glutathionyl-1,2-dihydronaphthalene in the cytosol. RX:glutathione R-transferase (EC 2.5.1.18), no gene assigned.
- GSH + 1-Nitronaphthalene-7,8-oxide → 1-Nitro-7-hydroxy-8-glutathionyl-7,8-dihydronaphthalene in the cytosol. 1-Nitronaphthalene-7,8-oxide:glutathione R-transferase (EC 2.5.1.18), no gene assigned.
- GSH + 1-Nitronaphthalene-7,8-oxide → 1-Nitro-7-glutathionyl-8-hydroxy-7,8-dihydronaphthalene in the cytosol. 1-Nitronaphthalene-7,8-oxide:glutathione R-transferase (EC 2.5.1.18), no gene assigned.
- GSH + 1-Nitronaphthalene-5,6-oxide → 1-Nitro-5-hydroxy-6-glutathionyl-5,6-dihydronaphthalene in the cytosol. 1-Nitronaphthalene-5,6-oxide:glutathione R-transferase (EC 2.5.1.18), no gene assigned.
- GSH + 1-Nitronaphthalene-5,6-oxide → 1-Nitro-5-glutathionyl-6-hydroxy-5,6-dihydronaphthalene in the cytosol. 1-Nitronaphthalene-5,6-oxide:glutathione R-transferase (EC 2.5.1.18), no gene assigned.
- GSH + Bromobenzene-3,4-oxide ⇌ 3,4-Dihydro-3-hydroxy-4-S-glutathionyl bromobenzene in the cytosol. Bromobenzene-3,4-oxide:glutathione R-transferase (EC 2.5.1.18), no gene assigned.
- GSH + Bromobenzene-2,3-oxide ⇌ 2,3-Dihydro-2-S-glutathionyl-3-hydroxy bromobenzene in the cytosol. Bromobenzene-2,3-oxide:glutathione R-transferase (EC 2.5.1.18), no gene assigned.
- GSH + Benzo[a]pyrene-4,5-oxide → 4,5-Dihydro-4-hydroxy-5-S-glutathionyl-benzo[a]pyrene in the cytosol. Benzo[a]pyrene-4,5-oxide:glutathione R-transferase (EC 2.5.1.18), no gene assigned.
- GSH + Benzo[a]pyrene-7,8-diol ⇌ H2O + 7,8-Dihydro-7-hydroxy-8-S-glutathionyl-benzo[a]pyrene in the cytosol. Benzo[a]pyrene-7,8-diol:glutathione R-transferase (EC 2.5.1.18), no gene assigned.
- GSH + 2,2-Dichlorooxirane ⇌ H+ + Cl- + 2-(S-Glutathionyl)acetyl chloride in the cytosol. 1,1-Dichloroethylene epoxide:glutathione R-transferase (EC 2.5.1.18), no gene assigned.
- GSH + Chloroacetyl chloride ⇌ H+ + Cl- + S-(2-Chloroacetyl)glutathione in the cytosol. Chloroacetyl chloride:glutathione R-transferase (EC 2.5.1.18), no gene assigned.
- GSH + TCE ⇌ H+ + Cl- + DCVG in the cytosol. Trichloroethene:glutathione R-transferase (EC 2.5.1.18), no gene assigned.
- GSH + 2-(S-Glutathionyl)acetyl chloride ⇌ H+ + Cl- + 2-(S-Glutathionyl)acetyl glutathione in the cytosol. 2-(S-Glutathionyl)acetyl chloride:glutathione R-transferase (EC 2.5.1.18), no gene assigned.
- GSH + 1,2-Dibromoethane ⇌ H+ + 2 HBr + Glutathione episulfonium ion in the cytosol. 1,2-Dibromoethane:glutathione R-transferase (EC 2.5.1.18), no gene assigned.
- GSH + 2-Bromoacetaldehyde ⇌ H+ + HBr + S-(Formylmethyl)glutathione in the cytosol. 2-Bromoacetaldehyde:glutathione R-transferase (EC 2.5.1.18), no gene assigned.